Organism: Homo sapiens
Category: Metabolic

## Summary
A triglyceride (TG, triacylglycerol, TAG, or triacylglyceride) is an ester derived from glycerol and three fatty acids. Triglycerides are the main constituents of body fat in humans and other animals, as well as vegetable fat. They are also present in the blood to enable the bidirectional transference of adipose fat and blood glucose from the liver, and are a major component of human skin oils. (Wikipedia) De novo biosynthesis of triglycerides is also known as the phosphatidic acid pathway, and it is mainly associated with the liver and adipose tissue. All membrane-localized enzymes are coloured dark green in the image. First, dihydroxyacetone phosphate (or glycerone phosphate) from glycolysis is used by the cytosolic enzyme glycerol-3-phosphate dehydrogenase [NAD(+)] to synthesize sn-glycerol 3-phosphate. Second, the mitochondrial outer membrane enzyme glycerol-3-phosphate acyltransferase esterifies an acyl-group to the sn-1 position of sn-glycerol 3-phosphate to form 1-acyl-sn-glycerol 3-phosphate (lysophosphatidic acid or LPA). The next three steps are localized to the endoplasmic reticulum membrane. The enzyme 1-acyl-sn-glycerol-3-phosphate acyltransferase converts LPA into phosphatidic acid (1,2-diacyl-sn-glycerol 3-phosphate) by esterifying an acyl-group to the sn-2 position of the glycerol backbone. Next, magnesium-dependent phosphatidate phosphatase catalyzes the conversion of phosphatidic acid into diacylglycerol. Last, the enzyme diacylglycerol O-acyltransferase synthesizes triacylglycerol from diacylglycerol and a fatty acyl-CoA.

## Reactions and transport
1. NADH + Dihydroxyacetone phosphate + Hydrogen Ion => NAD + Glycerol 3-phosphate; catalyst: Glycerol-3-phosphate dehydrogenase [NAD(+)], cytoplasmic (GPD1)
2. Heneicosanoyl-CoA + Glycerol 3-phosphate => Coenzyme A + LPA(21:0/0:0); catalyst: Glycerol-3-phosphate acyltransferase 1, mitochondrial (GPAM)
3. Isoheneicosanoyl-CoA + LPA(21:0/0:0) => Coenzyme A + PA(21:0/i-21:0); catalyst: 1-acyl-sn-glycerol-3-phosphate acyltransferase alpha (AGPAT1)
4. PA(21:0/i-21:0) + Water => DG(21:0/i-21:0/0:0) + Phosphate; catalyst: Phosphatidate phosphatase LPIN1 (LPIN1)
5. Eicosanoyl-CoA + DG(21:0/i-21:0/0:0) => Coenzyme A + TG(21:0/i-21:0/20:0); catalyst: Diacylglycerol O-acyltransferase 1 (DGAT1)

## Linked pathways
Glycolysis via Dihydroxyacetone phosphate

## Proteins
Glycerol-3-phosphate acyltransferase 1, mitochondrial (GPAM, Q9HCL2); Glycerol-3-phosphate dehydrogenase [NAD(+)], cytoplasmic (GPD1, P21695); 1-acyl-sn-glycerol-3-phosphate acyltransferase alpha (AGPAT1, Q99943); Diacylglycerol O-acyltransferase 1 (DGAT1, O75907); Phosphatidate phosphatase LPIN1 (LPIN1, Q14693)

## Metabolites
Coenzyme A; DG(21:0/i-21:0/0:0); Dihydroxyacetone phosphate; Eicosanoyl-CoA; Glycerol 3-phosphate; Heneicosanoyl-CoA; Hydrogen Ion; Isoheneicosanoyl-CoA; LPA(21:0/0:0); NAD; NADH; PA(21:0/i-21:0); Phosphate; TG(21:0/i-21:0/20:0); Water

## References
PMID 18238778, PMID 21873652, PMID 16214399, PMID 8944226, PMID 24549054, PMID 7772607, PMID 14702039, PMID 17974005

Pathway: De Novo Triacylglycerol Biosynthesis TG(21:0/i-21:0/20:0) (SMP0035933, PW036835)